One subsystem of KpSC_pan_metabolic_model_v2 (lazzarigioele/paper_gempipe), a genome-scale metabolic model of Klebsiella pneumoniae subsp. pneumoniae MGH 78578: 19 reactions and 1 gene.
The model file names no subsystems; reactions are grouped by the subsystem or pathway that their identifiers have in BiGG, VMH, KEGG or MetaCyc, so a group may be only a fragment of its pathway.

1. 10-methyl-3-oxo-dodecanoyl-ACP NADP oxidoreductase
   3-Oxododecanoyl-[acyl-carrier protein] + H+ + Nicotinamide adenine dinucleotide phosphate - reduced ⇌ 10-methyl-3-hydroxy-dodecanoyl-ACP + Nicotinamide adenine dinucleotide phosphate  (cytosol)
   Genes: KPN_01694

2. 10-methyl-3-oxo-undecanoyl-ACP NADP oxidoreductase
   10-methyl-3-oxo-undecanoyl-ACP + H+ + Nicotinamide adenine dinucleotide phosphate - reduced ⇌ 10-methyl-3-hydroxy-undecanoyl-ACP + Nicotinamide adenine dinucleotide phosphate  (cytosol)
   Genes: KPN_01694

3. 11-methyl-3-oxo-dodecanoyl-ACP NADP oxidoreductase
   11-methyl-3-oxo-dodecanoyl-ACP + H+ + Nicotinamide adenine dinucleotide phosphate - reduced ⇌ 11-methyl-3-hydroxy-dodecanoyl-ACP + Nicotinamide adenine dinucleotide phosphate  (cytosol)
   Genes: KPN_01694

4. 12-methyl-3-oxo-tridecanoyl-ACP NADP oxidoreductase
   12-methyl-3-oxo-tridecanoyl-ACP + H+ + Nicotinamide adenine dinucleotide phosphate - reduced ⇌ 12-methyl-3-hydroxy-tridecanoyl-ACP + Nicotinamide adenine dinucleotide phosphate  (cytosol)
   Genes: KPN_01694

5. 2-methyl-3-oxo-tetra-decanoyl-ACP NADP oxidoreductase
   12-methyl-3-oxo-tetra-decanoyl-ACP + H+ + Nicotinamide adenine dinucleotide phosphate - reduced ⇌ 12-methyl-3-hydroxy-tetra-decanoyl-ACP + Nicotinamide adenine dinucleotide phosphate  (cytosol)
   Genes: KPN_01694

6. 13-methyl-3-oxo-tetra-decanoyl-ACP NADP oxidoreductase
   13-methyl-3-oxo-tetra-decanoyl-ACP + H+ + Nicotinamide adenine dinucleotide phosphate - reduced ⇌ 13-methyl-3-hydroxy-tetra-decanoyl-ACP + Nicotinamide adenine dinucleotide phosphate  (cytosol)
   Genes: KPN_01694

7. 14-methyl-3-oxo-hexa-decanoyl-ACP NADP oxidoreductase
   14-methyl-3-oxo-hexa-decanoyl-ACP + H+ + Nicotinamide adenine dinucleotide phosphate - reduced ⇌ 14-methyl-3-hydroxy-hexa-decanoyl-ACP + Nicotinamide adenine dinucleotide phosphate  (cytosol)
   Genes: KPN_01694

8. 14-methyl-3-oxo-pentadecanoyl-ACP NADP oxidoreductase
   14-methyl-3-oxo-pentadecanoyl-ACP + H+ + Nicotinamide adenine dinucleotide phosphate - reduced ⇌ 14-methyl-3-hydroxy-pentadecanoyl-ACP + Nicotinamide adenine dinucleotide phosphate  (cytosol)
   Genes: KPN_01694

9. 15-methyl-3-oxo-hexa-decanoyl-ACP NADP oxidoreductase
   15-methyl-3-oxo-hexa-decanoyl-ACP + H+ + Nicotinamide adenine dinucleotide phosphate - reduced ⇌ 15-methyl-3-hydroxy-hexa-decanoyl-ACP + Nicotinamide adenine dinucleotide phosphate  (cytosol)
   Genes: KPN_01694

10. 3-Hydroxyoctodecanoyl-ACP NADP oxidoreductase
   3-Oxooctodecanoyl-ACP + H+ + Nicotinamide adenine dinucleotide phosphate - reduced ⇌ 3-Hydroxyoctodecanoyl-ACP + Nicotinamide adenine dinucleotide phosphate  (cytosol)
   Genes: KPN_01694

11. 4-methyl-3-oxo-pentanoyl-ACP NADP oxidoreductase
   4-methyl-3-oxo-pentanoyl-ACP + H+ + Nicotinamide adenine dinucleotide phosphate - reduced ⇌ 4-methyl-3-hydroxy-pentanoyl-ACP + Nicotinamide adenine dinucleotide phosphate  (cytosol)
   Genes: KPN_01694

12. 4-methyl-3-oxo-hexanoyl-ACP NADP oxidoreductase
   4-methyl-3-oxo-hexanoyl-ACP + H+ + Nicotinamide adenine dinucleotide phosphate - reduced ⇌ 4-methyl-3-hydroxy-hexanoyl-ACP + Nicotinamide adenine dinucleotide phosphate  (cytosol)
   Genes: KPN_01694

13. 5-methyl-3-oxo-hexanoyl-ACP NADP oxidoreductase
   5-methyl-3-oxo-hexanoyl-ACP + H+ + Nicotinamide adenine dinucleotide phosphate - reduced ⇌ 5-methyl-3-hydroxy-hexanoyl-ACP + Nicotinamide adenine dinucleotide phosphate  (cytosol)
   Genes: KPN_01694

14. 6-methyl-3-oxo-heptanoyl-ACP NADP oxidoreductase
   6-methyl-3-oxo-heptanoyl-ACP + H+ + Nicotinamide adenine dinucleotide phosphate - reduced ⇌ 6-methyl-3-hydroxy-heptanoyl-ACP + Nicotinamide adenine dinucleotide phosphate  (cytosol)
   Genes: KPN_01694

15. 6-methyl-3-oxo-octanoyl-ACP NADP oxidoreductase
   6-methyl-3-oxo-octanoyl-ACP + H+ + Nicotinamide adenine dinucleotide phosphate - reduced ⇌ 6-methyl-3-hydroxy-octanoyl-ACP + Nicotinamide adenine dinucleotide phosphate  (cytosol)
   Genes: KPN_01694

16. 7-methyl-3-oxo-octanoyl-ACP NADP oxidoreductase
   7-methyl-3-oxo-octanoyl-ACP + H+ + Nicotinamide adenine dinucleotide phosphate - reduced ⇌ 7-methyl-3-hydroxy-octanoyl-ACP + Nicotinamide adenine dinucleotide phosphate  (cytosol)
   Genes: KPN_01694

17. 8-methyl-3-oxo-decanoyl-ACP NADP oxidoreductase
   8-methyl-3-oxo-decanoyl-ACP + H+ + Nicotinamide adenine dinucleotide phosphate - reduced ⇌ 8-methyl-3-hydroxy-decanoyl-ACP + Nicotinamide adenine dinucleotide phosphate  (cytosol)
   Genes: KPN_01694

18. 8-methyl-3-oxo-nonanoyl-ACP NADP oxidoreductase
   8-methyl-3-oxo-nonanoyl-ACP + H+ + Nicotinamide adenine dinucleotide phosphate - reduced ⇌ 8-methyl-3-hydroxy-nonanoyl-ACP + Nicotinamide adenine dinucleotide phosphate  (cytosol)
   Genes: KPN_01694

19. 9-methyl-3-oxo-decanoyl-ACP NADP oxidoreductase
   9-methyl-3-oxo-decanoyl-ACP + H+ + Nicotinamide adenine dinucleotide phosphate - reduced ⇌ 9-methyl-3-hydroxy-decanoyl-ACP + Nicotinamide adenine dinucleotide phosphate  (cytosol)
   Genes: KPN_01694

Subsystem: Lipid Metabolism